AGORA 1.03 Corynebacterium ammoniagenes DSM 20306: Nitrogen metabolism
Organism: Corynebacterium ammoniagenes DSM 20306
4 reactions and 6 genes.

1. nitric oxide dioxygenase (NODOx), EC 1.14.12.17
   Nicotinamide adenine dinucleotide - reduced + 2 Nitric oxide + 2 O2 → proton + Nicotinamide adenine dinucleotide + 2 Nitrate  (cytosol)
   Genes: g.2775.peg.1256

2. Nitrate reductase (Ubiquinol-8) (NO3R1)
   2 proton [cytosol] + Nitrate [cytosol] + Ubiquinol-8 [cytosol] → Water [cytosol] + 2 proton [extracellular space] + Nitrite [cytosol] + Ubiquinone-8 [cytosol]
   Genes: 649754.3.peg.1876 and 649754.3.peg.1877 and 649754.3.peg.1878 and 649754.3.peg.1879 and 649754.3.peg.1880

3. Nitrate reductase (Menaquinol-8) (NO3R2)
   2 proton [cytosol] + Menaquinol 8 [cytosol] + Nitrate [cytosol] → Water [cytosol] + 2 proton [extracellular space] + Menaquinone 8 [cytosol] + Nitrite [cytosol]
   Genes: 649754.3.peg.1876 and 649754.3.peg.1877 and 649754.3.peg.1878 and 649754.3.peg.1879 and 649754.3.peg.1880

4. nitric oxide dioxygenase (NODOy), EC 1.14.12.17
   Nicotinamide adenine dinucleotide phosphate - reduced + 2 Nitric oxide + 2 O2 → proton + Nicotinamide adenine dinucleotide phosphate + 2 Nitrate  (cytosol)
   Genes: g.2775.peg.1256

Genes: 649754.3.peg.1876, 649754.3.peg.1877, 649754.3.peg.1878, 649754.3.peg.1879, 649754.3.peg.1880, g.2775.peg.1256